Vitamin B6 metabolism in Campylobacter rectus
Subsystem of 203.100 (emmamglass/Bacterial_Pathogens_GENRE_Database), a genome-scale metabolic model of Campylobacter rectus. It holds 6 reactions and 4 genes.
The model file names no subsystems; reactions are grouped by the subsystem or pathway that their identifiers have in BiGG, VMH, KEGG or MetaCyc, so a group may be only a fragment of its pathway.
The model names genes by KEGG entries, such as crx:CRECT_2067. These are probably homologs, not this organism's own genes.

reaction | equation | compartment | EC | gene rule | PMID
O-Phospho-4-hydroxy-L-threonine:2-oxoglutarate aminotransferase | 4-(Phosphonooxy)-threonine + 2-Oxoglutarate ⇌ 2-Oxo-3-hydroxy-4-phosphobutanoate + L-Glutamate | cytosol | 2.6.1.52 | crx:CRECT_2067 | -
O-Phospho-4-hydroxy-L-threonine phospho-lyase (adding water) | H2O + 4-(Phosphonooxy)-threonine → 4-Hydroxy-L-threonine + Phosphate | cytosol | 4.2.3.1 | cft:CFF04554_1068 or crx:CRECT_1399 | -
NAD-dependent threonine 4-phosphate dehydrogenase | NAD + 4-(Phosphonooxy)-threonine ⇌ 2-Amino-3-oxo-4-phosphonooxybutyrate + NADH + H+ | cytosol | 1.1.1.262 | rhj:HZY79_12550 | -
rxn05116 | H+ + 2-Amino-3-oxo-4-phosphonooxybutyrate → 3-Amino-2-oxopropyl phosphate + CO2 | cytosol | - | rhj:HZY79_12550 | -
Pyridoxine:NADP+ 4-oxidoreductase | Pyridoxol + NADP ⇌ Pyridoxal + NADPH + H+ | cytosol | 1.1.1.65 | - | -
ATP:pyridoxal 5'-phosphotransferase | ATP + Pyridoxal ⇌ Pyridoxal phosphate + ADP + H+ | cytosol | 2.7.1.35 | - | -